One subsystem of EMBL GEMs Lactobacillus oligofermentans DSM 15707 LMG 22743, a genome-scale metabolic model of Lactobacillus oligofermentans DSM 15707 LMG 22743: 84 reactions and 29 genes.
The model file names no subsystems; reactions are grouped by the subsystem or pathway that their identifiers have in BiGG, VMH, KEGG or MetaCyc, so a group may be only a fragment of its pathway.

reaction | equation | compartment | EC | gene rule | PMID
1,2 diacylglycerol transport via flipping (periplasm to cytoplasm, n-C16:1) | 1,2-Diacyl-sn-glycerol (dihexadec-9-enoyl, n-C16:1) [periplasm] → 1,2-Diacyl-sn-glycerol (dihexadec-9-enoyl, n-C16:1) [cytosol] | several | - | - | -
(R)-Propane-1,2-diol facilitated transport (periplasm) | (R)-Propane-1,2-diol [periplasm] ⇌ (R)-Propane-1,2-diol [cytosol] | several | - | - | -
2-Acyl-sn-glycero-3-phosphatidate (n-C12:0) transporter via facilitated diffusion (periplasm) | 2-dodecanoyl-sn-glycerol 3-phosphate [periplasm] → 2-dodecanoyl-sn-glycerol 3-phosphate [cytosol] | several | - | - | -
2-Acyl-sn-glycero-3-phosphatidate (n-C14:0) transporter via facilitated diffusion (periplasm) | 2-tetradecanoyl-sn-glycerol 3-phosphate [periplasm] → 2-tetradecanoyl-sn-glycerol 3-phosphate [cytosol] | several | - | - | -
2-Acyl-sn-glycero-3-phosphatidate (n-C14:1) transporter via facilitated diffusion (periplasm) | 2-tetradec-7-enoyl-sn-glycerol 3-phosphate [periplasm] → 2-tetradec-7-enoyl-sn-glycerol 3-phosphate [cytosol] | several | - | - | -
2-Acyl-sn-glycero-3-phosphatidate (n-C16:0) transporter via facilitated diffusion (periplasm) | 2-hexadecanoyl-sn-glycerol 3-phosphate [periplasm] → 2-hexadecanoyl-sn-glycerol 3-phosphate [cytosol] | several | - | - | -
2-Acyl-sn-glycero-3-phosphatidate (n-C18:0) transporter via facilitated diffusion (periplasm) | 2-octadecanoyl-sn-glycerol 3-phosphate [periplasm] → 2-octadecanoyl-sn-glycerol 3-phosphate [cytosol] | several | - | - | -
2-Acyl-sn-glycero-3-phosphatidate (n-C18:1) transporter via facilitated diffusion (periplasm) | 2-octadec-11-enoyl-sn-glycerol 3-phosphate [periplasm] → 2-octadec-11-enoyl-sn-glycerol 3-phosphate [cytosol] | several | - | - | -
2-Acyl-sn-glycero-3-phosphoethanolamine (n-C12:0) transporter via facilitated diffusion (periplasm) | 2-Acyl-sn-glycero-3-phosphoethanolamine (n-C12:0) [periplasm] → 2-Acyl-sn-glycero-3-phosphoethanolamine (n-C12:0) [cytosol] | several | - | - | -
2-Acyl-sn-glycero-3-phosphoethanolamine (n-C14:0) transporter via facilitated diffusion (periplasm) | 2-Acyl-sn-glycero-3-phosphoethanolamine (n-C14:0) [periplasm] → 2-Acyl-sn-glycero-3-phosphoethanolamine (n-C14:0) [cytosol] | several | - | - | -
2-Acyl-sn-glycero-3-phosphoethanolamine (n-C14:1) transporter via facilitated diffusion (periplasm) | 2-Acyl-sn-glycero-3-phosphoethanolamine (n-C14:1) [periplasm] → 2-Acyl-sn-glycero-3-phosphoethanolamine (n-C14:1) [cytosol] | several | - | - | -
2-Acyl-sn-glycero-3-phosphoethanolamine (n-C16:0) transporter via facilitated diffusion (periplasm) | 2-Acyl-sn-glycero-3-phosphoethanolamine (n-C16:0) [periplasm] → 2-Acyl-sn-glycero-3-phosphoethanolamine (n-C16:0) [cytosol] | several | - | - | -
2-Acyl-sn-glycero-3-phosphoethanolamine (n-C16:1) transporter via facilitated diffusion (periplasm) | 2-Acyl-sn-glycero-3-phosphoethanolamine (n-C16:1) [periplasm] → 2-Acyl-sn-glycero-3-phosphoethanolamine (n-C16:1) [cytosol] | several | - | - | -
2-Acyl-sn-glycero-3-phosphoethanolamine (n-C18:0) transporter via facilitated diffusion (periplasm) | 2-Acyl-sn-glycero-3-phosphoethanolamine (n-C18:0) [periplasm] → 2-Acyl-sn-glycero-3-phosphoethanolamine (n-C18:0) [cytosol] | several | - | - | -
2-Acyl-sn-glycero-3-phosphoethanolamine (n-C18:1) transporter via facilitated diffusion (periplasm) | 2-Acyl-sn-glycero-3-phosphoethanolamine (n-C18:1) [periplasm] → 2-Acyl-sn-glycero-3-phosphoethanolamine (n-C18:1) [cytosol] | several | - | - | -
2-Acyl-sn-glycero-3-phosphoglycerol (n-C12:0) transporter via facilitated diffusion (periplasm) | 2-Acyl-sn-glycero-3-phosphoglycerol (n-C12:0) [periplasm] → 2-Acyl-sn-glycero-3-phosphoglycerol (n-C12:0) [cytosol] | several | - | - | -
2-Acyl-sn-glycero-3-phosphoglycerol (n-C14:0) transporter via facilitated diffusion (periplasm) | 2-Acyl-sn-glycero-3-phosphoglycerol (n-C14:0) [periplasm] → 2-Acyl-sn-glycero-3-phosphoglycerol (n-C14:0) [cytosol] | several | - | - | -
2-Acyl-sn-glycero-3-phosphoglycerol (n-C16:0) transporter via facilitated diffusion (periplasm) | 2-Acyl-sn-glycero-3-phosphoglycerol (n-C16:0) [periplasm] → 2-Acyl-sn-glycero-3-phosphoglycerol (n-C16:0) [cytosol] | several | - | - | -
2-Acyl-sn-glycero-3-phosphoglycerol (n-C16:1) transporter via facilitated diffusion (periplasm) | 2-Acyl-sn-glycero-3-phosphoglycerol (n-C16:1) [periplasm] → 2-Acyl-sn-glycero-3-phosphoglycerol (n-C16:1) [cytosol] | several | - | - | -
Adenosine transport in via proton symport (periplasm) | Adenosine [periplasm] + H+ [periplasm] ⇌ Adenosine [cytosol] + H+ [cytosol] | several | - | WP_057890478.1 | -
L-ascorbate transport via PEP:Pyr PTS (periplasm) | Phosphoenolpyruvate [cytosol] + L-Ascorbate [periplasm] → L-ascorbate-6-phosphate [cytosol] + Pyruvate [cytosol] | several | - | - | -
L-aspartate transport in via proton symport (periplasm) | L-Aspartate [periplasm] + H+ [periplasm] → L-Aspartate [cytosol] + H+ [cytosol] | several | - | WP_057890023.1 or WP_083478668.1 | -
Butanol transport via proton symport (periplasm) | H+ [periplasm] + Butanol [periplasm] ⇌ H+ [cytosol] + Butanol [cytosol] | several | - | - | -
Cellobiose transport via PEPPyr PTS | Phosphoenolpyruvate [cytosol] + Cellobiose [extracellular space] → Pyruvate [cytosol] + 6pgg c [cytosol] | several | - | - | -
L-Cysteinylglycine (Cys-Gly) transport via ABC system (periplasm) | ATP [cytosol] + H2O [cytosol] + Cys-Gly [periplasm] → ADP [cytosol] + Cys-Gly [cytosol] + H+ [cytosol] + Phosphate [cytosol] | several | - | - | -
L-carnitine outward transport (H+ antiport) | L-Carnitine [periplasm] + H+ [periplasm] ⇌ L-Carnitine [cytosol] + H+ [cytosol] | several | - | - | -
Carnitine/butyrobetaine antiporter (periplasm) | Gamma-butyrobetaine [cytosol] + L-Carnitine [periplasm] → L-Carnitine [cytosol] + Gamma-butyrobetaine [periplasm] | several | - | - | -
Cytidine transport in via proton symport (periplasm) | Cytidine [periplasm] + H+ [periplasm] ⇌ Cytidine [cytosol] + H+ [cytosol] | several | - | WP_057890478.1 | -
Deoxyadenosine transport in via proton symport (periplasm) | Deoxyadenosine [periplasm] + H+ [periplasm] → Deoxyadenosine [cytosol] + H+ [cytosol] | several | - | WP_057890478.1 | -
Deoxycytidine transport in via proton symport (periplasm) | Deoxycytidine [periplasm] + H+ [periplasm] → Deoxycytidine [cytosol] + H+ [cytosol] | several | - | WP_057890478.1 | -
Deoxy D ribose transport via proton symport periplasm | H+ [periplasm] + Deoxyribose [periplasm] ⇌ H+ [cytosol] + Deoxyribose [cytosol] | several | - | WP_057889659.1 | -
Deoxyuridine transport in via proton symport (periplasm) | Deoxyuridine [periplasm] + H+ [periplasm] → Deoxyuridine [cytosol] + H+ [cytosol] | several | - | WP_057890478.1 | -
Iron(II) transport out via antiport (periplasm) | Fe2+ [cytosol] + H+ [periplasm] + Potassium [periplasm] → H+ [cytosol] + Potassium [cytosol] + Fe2+ [periplasm] | several | - | - | -
D-galacturonate transport via proton symport, reversible (periplasm) | D-Galacturonate [periplasm] + H+ [periplasm] ⇌ D-Galacturonate [cytosol] + H+ [cytosol] | several | - | - | -
D-gluconate transport via proton symport, reversible (periplasm) | D-Gluconate [periplasm] + H+ [periplasm] ⇌ D-Gluconate [cytosol] + H+ [cytosol] | several | - | - | -
D-glucuronate transport via proton symport, reversible (periplasm) | D-Glucuronate [periplasm] + H+ [periplasm] ⇌ D-Glucuronate [cytosol] + H+ [cytosol] | several | - | - | -
L-glutamate transport via proton symport, reversible (periplasm) | L-Glutamate [periplasm] + H+ [periplasm] ⇌ L-Glutamate [cytosol] + H+ [cytosol] | several | - | WP_057890023.1 or WP_083478668.1 | -
Glutathione export via ABC system (cytoplasm to periplasm) | ATP [cytosol] + Reduced glutathione [cytosol] + H2O [cytosol] → ADP [cytosol] + H+ [cytosol] + Phosphate [cytosol] + Reduced glutathione [periplasm] | several | - | WP_057890159.1 and WP_057890160.1 | -
H2O transport via diffusion (periplasm) | H2O [periplasm] ⇌ H2O [cytosol] | several | - | WP_057889060.1 (can also be spontaneous) | -
3-hydroxycinnamic acid transport via proton symport, reversible (periplasm) | 3-hydroxycinnamic acid [periplasm] + H+ [periplasm] ⇌ 3-hydroxycinnamic acid [cytosol] + H+ [cytosol] | several | - | WP_057889908.1 | -
Hexanoate transport via proton symport, reversible (periplasm) | H+ [periplasm] + Hexanoate (n-C6:0) [periplasm] ⇌ H+ [cytosol] + Hexanoate (n-C6:0) [cytosol] | several | - | - | -
L-histidine transport via ABC system (periplasm) | ATP [cytosol] + H2O [cytosol] + L-Histidine [periplasm] → ADP [cytosol] + H+ [cytosol] + L-Histidine [cytosol] + Phosphate [cytosol] | several | 3.6.3.21 | WP_057889371.1 and WP_057889372.1 | -
L-lysine transport via ABC system (periplasm) | ATP [cytosol] + H2O [cytosol] + L-Lysine [periplasm] → ADP [cytosol] + H+ [cytosol] + L-Lysine [cytosol] + Phosphate [cytosol] | several | 3.6.3.21 | WP_057889371.1 and WP_057889372.1 | -
L-lysine transport in via proton symport (periplasm) | H+ [periplasm] + L-Lysine [periplasm] → H+ [cytosol] + L-Lysine [cytosol] | several | - | WP_057889789.1 | -
Methanesulfonate transport via ABC system (periplasm) | ATP [cytosol] + H2O [cytosol] + Methanesulfonate [periplasm] → ADP [cytosol] + H+ [cytosol] + Methanesulfonate [cytosol] + Phosphate [cytosol] | several | - | WP_057889720.1 and WP_057889721.1 and WP_083478634.1 | -
Phosphatidate transport via ABC system (n-C12:0, periplasm) | ATP [cytosol] + H2O [cytosol] + 1,2-didodecanoyl-sn-glycerol 3-phosphate [cytosol] → ADP [cytosol] + H+ [cytosol] + Phosphate [cytosol] + 1,2-didodecanoyl-sn-glycerol 3-phosphate [periplasm] | several | - | WP_057889322.1 or WP_057890187.1 | -
Phosphatidate transport via ABC system (n-C14:0, periplasm) | ATP [cytosol] + H2O [cytosol] + 1,2-ditetradecanoyl-sn-glycerol 3-phosphate [cytosol] → ADP [cytosol] + H+ [cytosol] + Phosphate [cytosol] + 1,2-ditetradecanoyl-sn-glycerol 3-phosphate [periplasm] | several | - | WP_057889322.1 or WP_057890187.1 | -
Phosphatidate transport via ABC system (n-C14:1, periplasm) | ATP [cytosol] + H2O [cytosol] + 1,2-ditetradec-7-enoyl-sn-glycerol 3-phosphate [cytosol] → ADP [cytosol] + H+ [cytosol] + Phosphate [cytosol] + 1,2-ditetradec-7-enoyl-sn-glycerol 3-phosphate [periplasm] | several | - | WP_057889322.1 or WP_057890187.1 | -
Phosphatidate transport via ABC system (n-C16:0, periplasm) | ATP [cytosol] + H2O [cytosol] + 1,2-dihexadecanoyl-sn-glycerol 3-phosphate [cytosol] → ADP [cytosol] + H+ [cytosol] + Phosphate [cytosol] + 1,2-dihexadecanoyl-sn-glycerol 3-phosphate [periplasm] | several | - | WP_057889322.1 or WP_057890187.1 | -
Phosphatidate transport via ABC system (n-C16:1, periplasm) | ATP [cytosol] + H2O [cytosol] + 1,2-dihexadec-9-enoyl-sn-glycerol 3-phosphate [cytosol] → ADP [cytosol] + H+ [cytosol] + Phosphate [cytosol] + 1,2-dihexadec-9-enoyl-sn-glycerol 3-phosphate [periplasm] | several | - | WP_057889322.1 or WP_057890187.1 | -
Phosphatidate transport via ABC system (n-C18:0, periplasm) | ATP [cytosol] + H2O [cytosol] + 1,2-dioctadecanoyl-sn-glycerol 3-phosphate [cytosol] → ADP [cytosol] + H+ [cytosol] + Phosphate [cytosol] + 1,2-dioctadecanoyl-sn-glycerol 3-phosphate [periplasm] | several | - | WP_057889322.1 or WP_057890187.1 | -
Phosphatidate transport via ABC system (n-C18:1, periplasm) | ATP [cytosol] + H2O [cytosol] + 1,2-dioctadec-11-enoyl-sn-glycerol 3-phosphate [cytosol] → ADP [cytosol] + H+ [cytosol] + Phosphate [cytosol] + 1,2-dioctadec-11-enoyl-sn-glycerol 3-phosphate [periplasm] | several | - | WP_057889322.1 or WP_057890187.1 | -
Phosphatidylethanolamine transport via ABC system (n-C12:0, periplasm) | ATP [cytosol] + H2O [cytosol] + Phosphatidylethanolamine (didodecanoyl, n-C12:0) [cytosol] → ADP [cytosol] + H+ [cytosol] + Phosphate [cytosol] + Phosphatidylethanolamine (didodecanoyl, n-C12:0) [periplasm] | several | - | WP_057889322.1 or WP_057890014.1 or WP_057890187.1 | -
Phosphatidylethanolamine transport via ABC system (n-C14:0, periplasm) | ATP [cytosol] + H2O [cytosol] + Phosphatidylethanolamine (ditetradecanoyl, n-C14:0) [cytosol] → ADP [cytosol] + H+ [cytosol] + Phosphate [cytosol] + Phosphatidylethanolamine (ditetradecanoyl, n-C14:0) [periplasm] | several | - | WP_057889322.1 or WP_057890187.1 | -
Phosphatidylethanolamine transport via ABC system (n-C14:1, periplasm) | ATP [cytosol] + H2O [cytosol] + Phosphatidylethanolamine (ditetradec-7-enoyl, n-C14:1) [cytosol] → ADP [cytosol] + H+ [cytosol] + Phosphate [cytosol] + Phosphatidylethanolamine (ditetradec-7-enoyl, n-C14:1) [periplasm] | several | - | WP_057889322.1 or WP_057890187.1 | -
Phosphatidylethanolamine transport via ABC system (n-C16:0, periplasm) | ATP [cytosol] + H2O [cytosol] + Phosphatidylethanolamine (dihexadecanoyl, n-C16:0) [cytosol] → ADP [cytosol] + H+ [cytosol] + Phosphate [cytosol] + Phosphatidylethanolamine (dihexadecanoyl, n-C16:0) [periplasm] | several | - | WP_057889322.1 or WP_057890014.1 or WP_057890187.1 | -
Phosphatidylethanolamine transport via ABC system (n-C16:1, periplasm) | ATP [cytosol] + H2O [cytosol] + Phosphatidylethanolamine (dihexadec-9enoyl, n-C16:1) [cytosol] → ADP [cytosol] + H+ [cytosol] + Phosphate [cytosol] + Phosphatidylethanolamine (dihexadec-9enoyl, n-C16:1) [periplasm] | several | - | WP_057889322.1 or WP_057890014.1 or WP_057890187.1 | -
Phosphatidylethanolamine transport via ABC system (n-C18:0, periplasm) | ATP [cytosol] + H2O [cytosol] + Phosphatidylethanolamine (dioctadecanoyl, n-C18:0) [cytosol] → ADP [cytosol] + H+ [cytosol] + Phosphate [cytosol] + Phosphatidylethanolamine (dioctadecanoyl, n-C18:0) [periplasm] | several | - | WP_057889322.1 or WP_057890014.1 or WP_057890187.1 | -
Phosphatidylethanolamine transport via ABC system (n-C18:1, periplasm) | ATP [cytosol] + H2O [cytosol] + Phosphatidylethanolamine (dioctadec-11-enoyl, n-C18:1) [cytosol] → ADP [cytosol] + H+ [cytosol] + Phosphate [cytosol] + Phosphatidylethanolamine (dioctadec-11-enoyl, n-C18:1) [periplasm] | several | - | WP_057889322.1 or WP_057890014.1 or WP_057890187.1 | -
Phosphatidylglycerol transport via ABC system (n-C12:0, periplasm) | ATP [cytosol] + H2O [cytosol] + Phosphatidylglycerol (didodecanoyl, n-C12:0) [cytosol] → ADP [cytosol] + H+ [cytosol] + Phosphate [cytosol] + Phosphatidylglycerol (didodecanoyl, n-C12:0) [periplasm] | several | - | WP_057889322.1 or WP_057890187.1 | -
Phosphatidylglycerol transport via ABC system (n-C14:0, periplasm) | ATP [cytosol] + H2O [cytosol] + Phosphatidylglycerol (ditetradecanoyl, n-C14:0) [cytosol] → ADP [cytosol] + H+ [cytosol] + Phosphate [cytosol] + Phosphatidylglycerol (ditetradecanoyl, n-C14:0) [periplasm] | several | - | WP_057889322.1 or WP_057890187.1 | -
Phosphatidylglycerol transport via ABC system (n-C16:0, periplasm) | ATP [cytosol] + H2O [cytosol] + Phosphatidylglycerol (dihexadecanoyl, n-C16:0) [cytosol] → ADP [cytosol] + H+ [cytosol] + Phosphate [cytosol] + Phosphatidylglycerol (dihexadecanoyl, n-C16:0) [periplasm] | several | - | WP_057889322.1 or WP_057890187.1 | -
Phosphatidylglycerol transport via ABC system (n-C16:1, periplasm) | ATP [cytosol] + H2O [cytosol] + Phosphatidylglycerol (dihexadec-9-enoyl, n-C16:1) [cytosol] → ADP [cytosol] + H+ [cytosol] + Phosphate [cytosol] + Phosphatidylglycerol (dihexadec-9-enoyl, n-C16:1) [periplasm] | several | - | WP_057889322.1 or WP_057890187.1 | -
Phosphatidylglycerophosphate transport via ABC system (n-C12:0, periplasm) | ATP [cytosol] + H2O [cytosol] + Phosphatidylglycerophosphate (didodecanoyl, n-C12:0) [cytosol] → ADP [cytosol] + H+ [cytosol] + Phosphate [cytosol] + Phosphatidylglycerophosphate (didodecanoyl, n-C12:0) [periplasm] | several | - | WP_057889322.1 or WP_057890014.1 or WP_057890187.1 | -
Putrescine transport via ABC system (periplasm) | ATP [cytosol] + H2O [cytosol] + Putrescine [periplasm] → ADP [cytosol] + H+ [cytosol] + Phosphate [cytosol] + Putrescine [cytosol] | several | 3.6.3.31 | WP_057890418.1 | -
Putrescine/ornithine antiporter (periplasm) | Ornithine [cytosol] + Putrescine [periplasm] ⇌ Putrescine [cytosol] + Ornithine [periplasm] | several | - | - | -
Salmochelin S4 transport via ABC system periplasm | ATP [cytosol] + H2O [cytosol] + Salmochelin-S4 [cytosol] → ADP [cytosol] + H+ [cytosol] + Phosphate [cytosol] + Salmochelin-S4 [periplasm] | several | - | WP_057889182.1 | -
Spermidine transport out via proton antiport (periplasm) | Spermidine [cytosol] + H+ [periplasm] → H+ [cytosol] + Spermidine [periplasm] | several | - | WP_057889564.1 and WP_057890150.1 | -
Thymidine transport in via proton symport (periplasm) | H+ [periplasm] + Thymidine [periplasm] ⇌ H+ [cytosol] + Thymidine [cytosol] | several | - | WP_057890478.1 | -
Uridine transport in via proton symport (periplasm) | H+ [periplasm] + Uridine [periplasm] ⇌ H+ [cytosol] + Uridine [cytosol] | several | - | WP_057890478.1 | -
D-xylose transport in via proton symport (periplasm) | H+ [periplasm] + D-Xylose [periplasm] → H+ [cytosol] + D-Xylose [cytosol] | several | - | WP_057889980.1 | -
L-xylulose transport in via proton symport (periplasm) | H+ [periplasm] + L-Xylulose [periplasm] → H+ [cytosol] + L-Xylulose [cytosol] | several | - | - | -
L-arabinose transport via proton symport (periplasm) | L-Arabinose [periplasm] + H+ [periplasm] ⇌ L-Arabinose [cytosol] + H+ [cytosol] | several | - | - | -
L-arabinose transport via proton antiport (periplasm) | L-Arabinose [cytosol] + H+ [periplasm] → H+ [cytosol] + L-Arabinose [periplasm] | several | - | WP_057890068.1 or WP_057890301.1 | -
L-arginine transport via ABC system (periplasm) | ATP [cytosol] + H2O [cytosol] + L-Arginine [periplasm] → ADP [cytosol] + L-Arginine [cytosol] + H+ [cytosol] + Phosphate [cytosol] | several | 3.6.3.21 | WP_057889371.1 and WP_057889372.1 | -
L-arginine transport out via proton antiport (cytoplasm to periplasm) | L-Arginine [cytosol] + H+ [periplasm] → H+ [cytosol] + L-Arginine [periplasm] | several | - | - | -
L-cysteine export via ABC system (cytoplasm to periplasm) | ATP [cytosol] + L-Cysteine [cytosol] + H2O [cytosol] → ADP [cytosol] + H+ [cytosol] + Phosphate [cytosol] + L-Cysteine [periplasm] | several | 3.6.3.21 | WP_057890159.1 and WP_057890160.1 | -
L-cysteine uptake via ABC system (periplasm) | ATP [cytosol] + H2O [cytosol] + L-Cysteine [periplasm] → ADP [cytosol] + L-Cysteine [cytosol] + H+ [cytosol] + Phosphate [cytosol] | several | 3.6.3.21 | WP_057889372.1 and WP_057889968.1 and WP_057890036.1 | -
D-arabinose transport via proton symport (periplasm) | H+ [periplasm] + D Arabinose [periplasm] → H+ [cytosol] + D Arabinose [cytosol] | several | - | - | -
D-arabinose transport via proton antiport (periplasm) | H+ [periplasm] + D Arabinose [cytosol] → H+ [cytosol] + D Arabinose [periplasm] | several | - | WP_057889413.1 or WP_057890068.1 | -
Lactose transport via proton aniport (periplasm) | Lactose [cytosol] + H+ [periplasm] → H+ [cytosol] + Lactose [periplasm] | several | - | WP_057890068.1 or WP_057890301.1 | -
Lactose transport via proton symport (periplasm) | H+ [periplasm] + Lactose [periplasm] ⇌ H+ [cytosol] + Lactose [cytosol] | several | - | WP_057889979.1 | -
Melibiose transport in via symport (periplasm) | H+ [periplasm] + Melibiose [periplasm] → H+ [cytosol] + Melibiose [cytosol] | several | - | WP_057889962.1 | -
Melibiose transport in via antiport (periplasm) | Melibiose [cytosol] + H+ [periplasm] → H+ [cytosol] + Melibiose [periplasm] | several | - | WP_057890068.1 or WP_057890301.1 | -

Subsystem: Transport, Inner Membrane